GCA_000024265.1 (dienerlab/2026_strain_course): TCA cycle VIII (Chlamydia)
Organism: an organism or community that the file does not name
18 reactions and 5 genes.

1. (S)-malate:NAD+ oxidoreductase (rxn00248_c0), EC 1.1.1.37
   NAD + L-Malate <-> H+ + NADH + Oxaloacetate  (cytosol)
   Genes: CP001726_1_1138
   KEGG R00342; MetaNetX MNXR101439

2. L-Aspartate:2-oxoglutarate aminotransferase (rxn00260_c0), EC 2.6.1.1, 2.6.1.57, 2.6.1.27
   2-Oxoglutarate + L-Aspartate <-> Oxaloacetate + L-Glutamate  (cytosol)
   Genes: CP001726_1_190 or CP001726_1_2134 or CP001726_1_382
   KEGG R00355; MetaNetX MNXR96079

3. L-Phenylalanine:2-oxoglutarate aminotransferase (rxn00493_c0), EC 2.6.1.1, 2.6.1.57, 2.6.1.27
   2-Oxoglutarate + L-Phenylalanine <-> L-Glutamate + Phenylpyruvate  (cytosol)
   Genes: CP001726_1_190 or CP001726_1_2134 or CP001726_1_382
   MetaNetX MNXR102631

4. L-Tyrosine:2-oxoglutarate aminotransferase (rxn00527_c0), EC 2.6.1.1, 2.6.1.57, 2.6.1.27
   2-Oxoglutarate + L-Tyrosine <-> L-Glutamate + p-hydroxyphenylpyruvate  (cytosol)
   Genes: CP001726_1_190 or CP001726_1_2134 or CP001726_1_382
   KEGG R00734; MetaNetX MNXR105000

5. L-Cysteine:2-oxoglutarate aminotransferase (rxn00647_c0), EC 2.6.1.1, 2.6.1.57, 2.6.1.27
   2-Oxoglutarate + L-Cysteine <-> L-Glutamate + Mercaptopyruvate  (cytosol)
   Genes: CP001726_1_190 or CP001726_1_2134 or CP001726_1_382
   KEGG R00895, R00896; MetaNetX MNXR96990

6. L-Cysteate:2-oxoglutarate aminotransferase (rxn01757_c0), EC 2.6.1.1, 2.6.1.57, 2.6.1.27
   2-Oxoglutarate + L-Cysteate <-> L-Glutamate + 3-Sulfopyruvate  (cytosol)
   Genes: CP001726_1_190 or CP001726_1_2134 or CP001726_1_382
   KEGG R02433; MetaNetX MNXR95161

7. 3-Sulfino-L-alanine:2-oxoglutarate aminotransferase (rxn01906_c0), EC 2.6.1.1, 2.6.1.57, 2.6.1.27
   2-Oxoglutarate + 3-Sulfinoalanine <-> L-Glutamate + 3-Sulfinopyruvate  (cytosol)
   Genes: CP001726_1_190 or CP001726_1_2134 or CP001726_1_382
   KEGG R02619; MetaNetX MNXR107620

8. L-erythro-4-Hydroxyglutamate:2-oxoglutarate aminotransferase (rxn15507_c0), EC 2.6.1.1, 2.6.1.57, 2.6.1.27
   2-Oxoglutarate + (2S,4R)-2-amino-4-hydroxypentanedioate <-> L-Glutamate + (2R)-2-hydroxy-4-oxopentanedioate  (cytosol)
   Genes: CP001726_1_190 or CP001726_1_2134 or CP001726_1_382

9. (S)-malate hydro-lyase (fumarate-forming) (rxn00799_c0), EC 4.2.1.2
   L-Malate <-> H2O + Fumarate  (cytosol)
   KEGG R01082; MetaNetX MNXR99705

10. fumarate reductase (rxn08527_c0), EC 1.3.5.1
   Fumarate + Menaquinol 8 -> Succinate + Menaquinone 8  (cytosol)

11. fumarate reductase complex (i.e. FRD, involved in anaerobic respiration, repressed in aerobic respiration) (rxn09272_c0), EC 1.3.5.1
   Succinate + Ubiquinone-8 -> Fumarate + Ubiquinol-8  (cytosol)

12. fumarate reductase (rxn08528_c0), EC 1.3.5.1
   Fumarate + 2-Demethylmenaquinol 8 -> Succinate + 2-Demethylmenaquinone 8  (cytosol)

13. Succinic dehydrogenase (rxn09417_c0), EC 1.3.5.1
   Succinate + Ubiquinone-6 -> Fumarate + Ubiquinol-6  (cytosol)

14. fumarate reductase (rxn10619_c0), EC 1.3.5.1
   Fumarate + Menaquinol6 -> Succinate + Menaquinone6  (cytosol)

15. succinate dehydrogenase (menaquinol 7:0 proton) (rxn13706_c0), EC 1.3.5.1
   Fumarate [cytosol] + mql7 [extracellular space] <-> Succinate [cytosol] + Menaquinone 7 [extracellular space]

16. succinate dehydrogenase (methylmenaquinol 7: 0proton) (rxn13707_c0), EC 1.3.5.1
   Fumarate [cytosol] + methymenaquinol 7 [extracellular space] -> Succinate [cytosol] + methylmenaquinone 7 [extracellular space]

17. 3-(3,5-Diiodo-4-hydroxyphenyl)lactate:NAD+ oxidoreductase (rxn02459_c0), EC 1.1.1.37
   NAD + 3-(3,5-Diiodo-4-hydroxyphenyl)lactate <-> H+ + NADH + 3,5-Diiodo-4-hydroxyphenylpyruvate  (cytosol)
   Genes: CP001726_1_1138
   KEGG R03431; MetaNetX MNXR108165

18. 2-Oxoglutarate dehydrogenase complex (rxn08094_c0), EC 1.8.1.4
   NAD + CoA + 2-Oxoglutarate -> CO2 + NADH + Succinyl-CoA  (cytosol)
   Genes: CP001726_1_209
   KEGG R08549; MetaNetX MNXR95655

Genes: CP001726_1_1138, CP001726_1_190, CP001726_1_2134, CP001726_1_382, CP001726_1_209